SRR9275069.asm1 (Gibbons-Lab/2021_microbiome_course_data): Glutamate metabolism
Organism: an organism or community that the file does not name
7 reactions and 12 genes.
The model file names no subsystems; reactions are grouped by the subsystem or pathway that their identifiers have in BiGG, VMH, KEGG or MetaCyc, so a group may be only a fragment of its pathway.

1. UDP N acetylglucosamine diphosphorylase, EC 2.7.7.23
   N-Acetyl-D-glucosamine 1-phosphate + H+ + UTP ⇌ Diphosphate + UDP-N-acetyl-D-galactosamine  (cytosol)
   Genes: k141_31_10
   MetaNetX MNXR105047

2. Glutamine synthetase, EC 6.3.1.2
   ATP + L-Glutamate + Ammonium → ADP + L-Glutamine + H+ + Phosphate  (cytosol)
   Genes: k141_31_119 or k141_52_142
   Rhea 16169, 16170; KEGG R00253; MetaNetX MNXR100024

3. Glutaminase, EC 1.4.1.13, 1.4.7.1, 3.5.1.2, 3.5.1.38, 4.3.3.6, 6.3.4.2, 6.3.5.2, 6.3.5.4, 6.3.5.5
   L-Glutamine + H2O → L-Glutamate + Ammonium  (cytosol)
   Genes: k141_13_34 or k141_13_35 or k141_15_12 or k141_31_187 or k141_42_3
   Rhea 15889, 15890; KEGG R00256; MetaNetX MNXR100030

4. Glutamate dehydrogenase  NAD, EC 1.4.1.2, 1.4.1.3, 1.4.1.4
   L-Glutamate + H2O + Nicotinamide adenine dinucleotide ⇌ 2-Oxoglutarate + H+ + Nicotinamide adenine dinucleotide - reduced + Ammonium  (cytosol)
   Genes: k141_48_62
   Rhea 15133, 15134; KEGG R00243; MetaNetX MNXR100085

5. Glutamate dehydrogenase (NADP), EC 1.4.1.13, 1.4.1.3, 1.4.1.4
   L-Glutamate + H2O + Nicotinamide adenine dinucleotide phosphate ⇌ 2-Oxoglutarate + H+ + Nicotinamide adenine dinucleotide phosphate - reduced + Ammonium  (cytosol)
   Genes: k141_48_62 or (k141_15_11 and k141_48_142)
   Rhea 11612, 11613; KEGG R00248; MetaNetX MNXR100086

6. Glutamate synthase  NADH2, EC 1.4.1.14
   2-Oxoglutarate + L-Glutamine + H+ + Nicotinamide adenine dinucleotide - reduced → 2 L-Glutamate + Nicotinamide adenine dinucleotide  (cytosol)
   Genes: k141_15_11 or k141_15_12 or k141_41_5 or (k141_15_11 and k141_15_12)
   Rhea 13753, 13754; KEGG R00093; MetaNetX MNXR100289

7. Glutamate synthase (NADPH), EC 1.4.1.13
   2-Oxoglutarate + L-Glutamine + H+ + Nicotinamide adenine dinucleotide phosphate - reduced → 2 L-Glutamate + Nicotinamide adenine dinucleotide phosphate  (cytosol)
   Genes: k141_15_11 or k141_15_12 or k141_41_5 or (k141_15_11 and k141_15_12) or (k141_15_11 and k141_48_142)
   Rhea 15501, 15502; KEGG R00114; MetaNetX MNXR100291

Genes: k141_31_119, k141_52_142, k141_48_62, k141_15_11, k141_48_142, k141_13_34, k141_13_35, k141_15_12, k141_31_187, k141_42_3, k141_41_5, k141_31_10